One subsystem of 265669.9 (emmamglass/PATHGENN), a genome-scale metabolic model of Listeria monocytogenes serotype 4b str. F2365: 6 reactions and 15 genes.
The model file names no subsystems; reactions are grouped by the subsystem or pathway that their identifiers have in BiGG, VMH, KEGG or MetaCyc, so a group may be only a fragment of its pathway.
The model names genes by KEGG entries, such as lsi:HN6_01249. These are probably homologs, not this organism's own genes.

- 2-Phosphoglycolate + H2O → Glycolate + Phosphate in the cytosol. Phosphoglycolate Phosphatase, Glyoxysomal (EC 3.1.3.18), encoded by lsi:HN6_01249 or lwi:UE46_00685.
- NAD + Glycolate ⇌ Glyoxalate + NADH + H+ in the cytosol. Glycolate dehydrogenase (NAD) (EC 1.1.1.26, 1.1.1.29, 1.1.99.14), encoded by kge:TQ33_0084 or lmf:LMOf2365_0095.
- NAD + Glycine + Tetrahydrofolate ⇌ 5-10-Methylenetetrahydrofolate + NADH + CO2 + NH3 in the cytosol. Aminomethyltransferase (EC 1.4.4.2, 1.8.1.4, 2.1.2.10), encoded by lmoe:BN418_1273 or lmf:LMOf2365_1365 or lmf:LMOf2365_1366 or lmf:LMOf2365_1388 or lmog:BN389_13740 or lmf:LMOf2365_2396.
- 2 H2O2 → 2 H2O + O2 in the cytosol. CAT (EC 1.11.1.21, 1.11.1.6), encoded by lmf:LMOf2365_2776 or rsa:RSal33209_0845.
- Hydroxypyruvate ⇌ Tartronate semialdehyde in the cytosol. Hydroxypyruvate Aldose-Ketose-Isomerase (EC 5.3.1.22), encoded by cohn:KCTCHS21_10200.
- NAD + Formate → NADH + CO2 in the cytosol. Nad+ Oxidoreductase (EC 1.17.1.9, 1.2.1.2), encoded by lmf:LMOf2365_2558 or mff:MFFC18_30690.

Genes: lsi:HN6_01249, lwi:UE46_00685, lmoe:BN418_1273, lmf:LMOf2365_1365, lmf:LMOf2365_1366, lmf:LMOf2365_1388, lmog:BN389_13740, lmf:LMOf2365_2396, lmf:LMOf2365_2776, rsa:RSal33209_0845, kge:TQ33_0084, lmf:LMOf2365_0095, cohn:KCTCHS21_10200, lmf:LMOf2365_2558, mff:MFFC18_30690

Subsystem: Glyoxylate and dicarboxylate metabolism